Reactions with no subsystem in Gardnerella vaginalis
Subsystem of 2702.459 (emmamglass/bacterialvaginosis_interactions), a genome-scale metabolic model of Gardnerella vaginalis. It holds 90 reactions and 39 genes.
Identifiers like cth:Cthe_0605 are KEGG genes, often of other species, which seem to stand in for this genome's matching genes.

- N-Acetylmuramoyl-Ala + H2O <-> N-Acetyl-D-muramoate + L-Alanine in the cytosol. N-Acetylmuramoyl-Ala amidohydrolase (EC 3.5.1.28), encoded by cth:Cthe_0605 or aur:HMPREF9243_1865 or lbh:Lbuc_2119.
- L-ala-L-his + H2O <-> L-Histidine + L-Alanine in the cytosol. aminopeptidase (ala-his), no gene assigned.
- L-ala-L-leu + H2O <-> L-Alanine + L-Leucine in the cytosol. aminopeptidase (ala-leu), no gene assigned.
- 0.5 L-Asparagine + 0.05 L-Tryptophan + 0.5 L-Alanine + 0.25 L-Arginine + 0.5 L-Aspartate + 0.05 L-Cysteine + 0.25 L-Glutamine + 0.5 L-Glutamate + 0.5 Glycine + 0.05 L-Histidine + 0.5 L-Isoleucine + 0.5 L-Leucine + 0.5 L-Lysine + 0.25 L-Methionine + 0.5 L-Phenylalanine + 0.25 L-Proline + 0.5 L-Serine + 0.5 L-Threonine + 0.25 L-Tyrosine + 0.5 L-Valine + H2O + 20 ATP -> Protein biosynthesis + 20 ADP + 20 Phosphate in the cytosol. Protein biosynthesis, no gene assigned.
- 0.4 Protein biosynthesis + 0.15 RNA transcription + 0.05 DNA replication + 0.05 Lipid + 0.2 Cell Wall polymer + 0.2 Cofactor Pool + 20 H2O + 20 ATP -> Biomass + 20 ADP + 20 Phosphate in the cytosol. Biomass Reaction, no gene assigned.
- L-met-L-ala + H2O <-> L-Alanine + L-Methionine in the cytosol. aminopeptidase (met-ala), no gene assigned.
- L-ala-L-gln + H2O <-> L-Alanine + L-Glutamine in the cytosol. aminopeptidase (ala-gln), no gene assigned.
- N-Acetyl-D-hexosamine + ATP <-> 2-acetamido-2-deoxy-1-O-phosphonato-alpha-D-glucopyranose + ADP + H+ in the cytosol. ATP:N-acetyl-D-hexosamine 1-phosphotransferase (EC 2.7.1.162), encoded by bbf:BBB_0978.
- N-Acetyl-beta-D-glucosamine + ATP <-> ADP + H+ + 2-acetamido-2-deoxy-1-O-phosphonato-alpha-D-glucopyranose in the cytosol. ATP:N-acetyl-D-glucosamine 1-phosphotransferase (EC 2.7.1.162), encoded by mro:MROS_1678.
- 2 GTP <-> cdiGMP + 2 PPi + 2 H+ in the cytosol. Pled (EC 2.7.7.65), encoded by bmx:BMS_2753 or mbu:Mbur_1899 or dto:TOL2_C38020 or pcay:FRD00_28285 or bsed:DN745_08300.
- Adenylylselenate + ATP <-> 3'-Phosphoadenylylselenate + ADP + H+ in the cytosol. ATP:adenylylsulfate 3'-phosphotransferase (EC 2.7.1.25), encoded by gak:X907_0578 or rpd:RPD_1153 or bgz:XH91_06245 or cgd:CR3_0514.
- 2-Hydroxyethyl-ThPP + Pyruvate <-> TPP + (2S)-2-hydroxy-2-methyl-3-oxobutanoate in the cytosol. (S)-2-Acetolactate pyruvate-lyase (carboxylating) (EC 2.2.1.6), encoded by gvg:HMPREF0421_20896.
- 2-Oxobutyrate + 2-Hydroxyethyl-ThPP <-> 2-Aceto-2-hydroxybutanoate + TPP in the cytosol. (S)-2-Aceto-2-hydroxybutanoate pyruvate-lyase (carboxylating) (EC 2.2.1.6), encoded by gvg:HMPREF0421_20896.
- Pyruvate + 2-Hydroxyethyl-ThPP <-> TPP + ALCTT in the cytosol. 2-Acetolactate pyruvate-lyase (carboxylating) (EC 2.2.1.6), encoded by gvg:HMPREF0421_20896.
- UDP-L-arabinofuranose <-> UDP-L-arabinose in the cytosol. Os03g0599800 protein (EC 5.4.99.30), encoded by agv:OJF2_40660 or gva:HMPREF0424_1179.
- NADP + 6-O-phosphonato-alpha-D-glucopyranose <-> NADPH + H+ + 6-phospho-D-glucono-1-5-lactone in the cytosol. Glucose 6-Phosphate Dehydrogenase (G6P-A) (EC 1.1.1.49), encoded by gva:HMPREF0424_0185.
- dTDPglucose <-> dTDP-galactose in the cytosol. dTDPglucose 4-epimerase (EC 5.1.3.2), encoded by gvg:HMPREF0421_21174.
- ATP + D-Fructose <-> ADP + H+ + D-fructose-6-phosphate in the cytosol. Fructokinase (EC 2.7.1.1, 2.7.1.4), encoded by gvh:HMPREF9231_0350.
- Base Q + tRNA guanine <-> tRNA queuine + Guanine in the cytosol. tRNA-guanine:queuine tRNA-ribosyltransferase (EC 2.4.2.29), encoded by gvh:HMPREF9231_0066.
- H2S2O3 + O-Acetyl-L-serine + trdrd <-> Sulfite + Acetate + H+ + L-Cysteine + trdox in the cytosol. O3-Acetyl-L-serine acetate-lyase (adding hydrogen sulfide) (EC 2.5.1.47, 2.5.1.49), encoded by pfla:Pflav_073950 or gvg:HMPREF0421_21031.
- H2O + NAD + L-Threonine <-> NADH + Acetate + Glycine + 2 H+ in the cytosol. Threonine dehydrogenase, no gene assigned.
- Citrate <-> Acetate + Oxaloacetate in the cytosol. Citrate Oxaloacetate-Lyase (Forming Acetate From The Pro-S Carboxymethyl Group Of Citrate) (EC 4.1.3.6), no gene assigned.
- Glyoxalate + Ornithine <-> Glycine + L-Glutamate5-semialdehyde in the cytosol. Ornithine Ketoacid Aminotransferase (EC 2.6.1.13), no gene assigned.
- Acetyl-CoA + Glycine + H2 -> CoA + L-Threonine in the cytosol. Threonine dehydrogenase, no gene assigned.
- APS + trdrd <-> AMP + H+ + Sulfite + trdox in the cytosol. Amp,Sulfite:Thioredoxin-Disulfide Oxidoreductase(Adenosine-5'-Phosphosulfate-Forming) (EC 1.8.4.10), no gene assigned.
- 3 H2O + NADP + H2S <-> NADPH + 5 H+ + Sulfite in the cytosol. Hydrogen Sulfide Nadp Oxidoreductase, no gene assigned.
- Starch <-> Dextrin in the cytosol. Alpha-Amylase, Amy3, Putative / 1,4-Alpha-D-Glucan Glucanohydrolase, Putative (EC 3.2.1.1), encoded by gva:HMPREF0424_0609 or gvg:HMPREF0421_20243.
- Monocarboxylic acid amide + H2O <-> Carboxylic acid + NH3 in the cytosol. Monocarboxylic acid amide amidohydrolase (EC 3.5.1.4), encoded by lagg:B0E33_10030.
- ATP + H2CO3 + Holo-[carboxylase] <-> Carboxybiotin-carboxyl-carrier protein + ADP + Phosphate + H+ in the cytosol. biotin carboxylase (EC 6.3.4.14), encoded by gva:HMPREF0424_1199.
- H2O + ATP + Selenomethionine <-> Se-Adenosylselenomethionine + Phosphate + PPi + H+ in the cytosol. Atp:L-Selenomethione S-Adenosyltransferase (EC 2.5.1.6), encoded by gvg:HMPREF0421_20762.
- tRNA with a 3' cytidine + CTP <-> tRNA with a 3' CC + PPi + H+ in the cytosol. CTP:tRNA cytidylyltransferase (EC 2.7.7.72), encoded by pwo:UX70_C0001G1001.
- tRNA with a 3' CC + ATP <-> tRNA with a 3' CCA end + PPi + H+ in the cytosol. ATP:tRNA adenylyltransferase (EC 2.7.7.72), encoded by pwo:UX70_C0001G1001.
- 14 Farnesylfarnesylgeraniol + 37 1-4-Dihydroxy-2-naphthoate <-> 47 2dmmq7 + 27 CO2 + 14 PPi + 135 H+ in the cytosol. R05617_c, encoded by gva:HMPREF0424_0615.
- Cyanoglycoside + H2O <-> Cyanohydrin + D-Glucose in the cytosol. Cyanoglycoside glucohydrolase (EC 3.2.1.21), encoded by now:GBF35_11770.
- D-Glucose + Galactose -> LACT + H2O in the cytosol. B-Galactosidase (EC 3.2.1.108, 3.2.1.23), encoded by alus:STSP2_02529 or bbi:BBIF_0507 or stv:V470_03170 or lrs:PX52LOC_03356 or bbp:BBPR_0482.
- H2O [extracellular] + 2 K+ [extracellular] + ATP [cytosol] + 3 Na+ [extracellular] <-> ADP [cytosol] + Phosphate [cytosol] + H+ [cytosol] + 2 K+ [cytosol] + 3 Na+ [cytosol]. Sodium Pump (EC 3.6.3.9, 7.2.2.l), no gene assigned.
- 7 Isopentenyldiphosphate + Farnesyldiphosphate <-> (E,E,E,E,E,E,E,Z,Z) Decaprenyl diphosphate + 7 PPi + 7 H+ in the cytosol. Decaprenyl diphosphate synthase, no gene assigned.
- (E,E,E,E,E,E,E,Z,Z) Decaprenyl diphosphate + Isopentenyldiphosphate <-> PPi + H+ + Bactoprenyl diphosphate in the cytosol. undecaprenyl-diphosphate synthase, no gene assigned.
- 3 H2O + 3 NADPH + Selenide <-> 3 NADP + 10 H+ + Selenite in the cytosol. Hydrogen selenide:NADP+ oxidoreductase (EC 1.8.1.2), no gene assigned.
- 3 H2O + Selenide + 6 Oxidizedferredoxin <-> 7 H+ + Selenite + 6 Reducedferredoxin in the cytosol. Hydrogen-sulfide:ferredoxin oxidoreductase (EC 1.8.7.1), no gene assigned.
- CDP-1,2-ditetradecanoylglycerol + Glycerol-3-phosphate <-> Phosphatidylglycerophosphate ditetradecanoyl + CMP in the cytosol. Phosphatidylglycerol synthase (n-C14:0) (EC 2.7.8.5), no gene assigned.
- 0.005 Phosphatidylglycerol dioctadecanoyl + 0.005 Diglucosyl-1,2 dipalmitoylglycerol + 0.005 Monoglucosyl-1,2 dipalmitoylglycerol + 0.005 Phosphatidylglycerophosphate ditetradecanoyl + 0.005 Phosphatidylglycerophosphate dihexadecanoyl + 0.005 Diglucosyl-1,2 dimyristoylglycerol + 0.005 Monoglucosyl-1,2 dimyristoylglycerol -> Lipid in the cytosol. Lipid composition, no gene assigned.
- H2O + 1.5 O2 + Phosphate + Pyruvate + H+ <-> CO2 + 2 H2O2 + Acetylphosphate in the cytosol. Pyruvate Oxidase (2), no gene assigned.
- CDP-1,2-dihexadecanoylglycerol + Glycerol-3-phosphate <-> Phosphatidylglycerophosphate dihexadecanoyl + CMP in the cytosol. Phosphatidylglycerol synthase (n-C16:0) (EC 2.7.8.5), no gene assigned.
- H+ + 5 PRPP + 3 Quinolinate -> 6 PPi + 13 CO + 3 Nicotinate ribonucleotide in the cytosol. Nicotinate Nucleotide Pyrophosphate Phosphoribosyltransferase Carboxylating, no gene assigned.
- ADP + GTP + H+ <-> H2O + Phosphate + AppppA in the cytosol. 5',5'''-P-1,P-4-tetraphosphate phosphorylase, no gene assigned.
- 1,2-Diacyl-sn-glycerol ditetradecanoyl + ATP <-> ADP + 1,2-ditetradecanoyl-sn-glycerol 3-phosphate in the cytosol. diacylglycerol kinase (n-C14:0) (EC 2.7.1.107), no gene assigned.
- Myristoyl-CoA + 1-tetradecanoyl-sn-glycerol 3-phosphate + H+ <-> 1,2-ditetradecanoyl-sn-glycerol 3-phosphate + CoA in the cytosol. myristoyl-1-acylglycerol-3-phosphate O-acyltransferase (EC 2.3.1.51), no gene assigned.
- CDP-1,2-ditetradecanoylglycerol + H2O <-> CMP + H+ + 1,2-ditetradecanoyl-sn-glycerol 3-phosphate in the cytosol. CDP-Diacylglycerol pyrophostatase (n-C14:0) (EC 3.6.1.26), no gene assigned.
- Isopentenyldiphosphate + Farnesylfarnesylgeraniol -> Solanesyl diphosphate + PPi + H+ in the cytosol. (E)-Octaprenyl-Diphosphate:Isopentenyl-Diphosphate Octaprenyltranstransferase (EC 2.5.1.-, 2.5.1.84, 2.5.1.85), no gene assigned.
- Isopentenyldiphosphate + Solanesyl diphosphate -> PPi + H+ + (2E,6E,10E,14E,18E,22E,26E,30E,34E)-3,7,11,15,19,23,27,31,35,39-decamethyltetraconta-2,6,10,14,18,22,26,30,34,38-decaen-1-yl diphosphate in the cytosol. OPPSYN-RXN (EC 2.5.1.-), no gene assigned.
- (2E,6E,10E,14E,18E,22E,26E,30E,34E)-3,7,11,15,19,23,27,31,35,39-decamethyltetraconta-2,6,10,14,18,22,26,30,34,38-decaen-1-yl diphosphate + Isopentenyldiphosphate -> PPi + H+ + Bactoprenyl diphosphate in the cytosol. undecaprenyl-diphosphate synthase, no gene assigned.
- Undecaprenyl-diphospho-N-acetylmuramoyl-(N-acetylglucosamine)-L-alanyl-gamma-D-glutamyl-L-lysyl-D-alanyl-D-alanine + Undecaprenyl-diphospho-N-acetylmuramoyl--N-acetylglucosamine-L-ala-D-glu-meso-2-6-diaminopimeloyl-D-ala-D-ala + 4 ATP + H2O -> generic peptidoglycan (mass) + Bactoprenyl diphosphate + 0.5 D-Alanine + 4 ADP + 4 Phosphate in the cytosol. Peptidoglycan synthesis, no gene assigned.
- UDP-N-acetylmuramoyl-L-alanyl-D-gamma-glutamyl-meso-2,6-diaminopimelate-D-alanine + H2O <-> D-Alanine + UDP-N-acetylmuramoyl-L-alanyl-D-gamma-glutamyl-meso-2-6-diaminopimelate in the cytosol. UDP-N-acetylmuramoyl-L-alanyl-D-gamma-glutamyl-meso-2,6-diaminopimelate-D-alanine L,D-carboxypeptidase, no gene assigned.
- 0.05 Teichoic acid + 1.5 generic peptidoglycan (mass) -> Cell Wall polymer in the cytosol. Gram positive cell wall biosynthesis, no gene assigned.
- Dethiobiotin + H2O + ATP + 2 NAD + H2S -> 2 NADH + PPi + AMP + 3 H+ + BIOT in the cytosol. Biotin synthase, no gene assigned.
- 0.005 Mn2+ + 0.005 Na+ + 0.005 Ca2+ + 0.005 Fe2+ + 0.005 K+ + 0.005 BIOT + 0.005 PAN + 0.005 Pyridoxol + 0.005 Folate + 0.005 Nicotinamide + 0.005 ABEE + 0.005 Riboflavin + 0.005 Thiamin + 0.005 Co2+ + 0.005 Mg + 0.005 Cl- + 0.005 Acetyl-CoA + 0.0005 CoA + 0.0005 FAD + 0.005 NAD + 0.005 NADH + 0.005 NADP + 0.005 NADPH + 0.005 ATP + 0.005 ADP + 0.5 Phosphate + 0.005 PPi + 0.005 GTP + 0.005 GDP -> Cofactor Pool in the cytosol. Cofactor Pool, no gene assigned.
- 0.5 CTP + 0.5 UTP + 2 ATP + 0.5 GTP + H2O -> RNA transcription + 2 ADP + 2 Phosphate + PPi in the cytosol. RNA transcription, no gene assigned.
- Glycerol-3-phosphate + Myristoyl-CoA <-> CoA + 1-tetradecanoyl-sn-glycerol 3-phosphate in the cytosol. myristoyl-glycerol-3-phosphate O-acyltransferase (EC 2.3.1.15), no gene assigned.
- Fructoselysine 6-phosphate + H2O <-> L-Lysine + D-glucose-6-phosphate in the cytosol. rxn11511 (EC 3.5.-.-), no gene assigned.
- dATP + 0.5 dCTP + TTP + 0.5 dGTP + 4 ATP + H2O -> DNA replication + 4 ADP + 4 Phosphate + PPi in the cytosol. DNA replication, no gene assigned.
- ProtoporphyrinogenIX <-> 6 H+ + Protoporphyrin in the cytosol. protoporphyrinogen oxidase anaerobic, no gene assigned.
- 3 O2 + 6 H+ + ProtoporphyrinogenIX <-> 6 H2O + Protoporphyrin in the cytosol. Protoporphyrinogen oxidase (EC 1.3.3.4), no gene assigned.
- 1,2-Diacyl-sn-glycerol dihexadecanoyl + UDP-glucose <-> UDP + Monoglucosyl-1,2 dipalmitoylglycerol in the cytosol. palmitoyl-UDP-glucosyltransferase (monoglucosyl), no gene assigned.
- UDP-glucose + Monoglucosyl-1,2 dipalmitoylglycerol <-> UDP + Diglucosyl-1,2 dipalmitoylglycerol in the cytosol. palmitoyl-UDP-glucosyltransferase (diglucosyl), no gene assigned.
- CTP + 6-O-phosphonato-beta-D-fructofuranose <-> 1,6-di-O-phosphonato-beta-D-fructofuranose + H+ + CDP in the cytosol. CTP:D-fructose-6-phosphate 1-phosphotransferase (EC 2.7.1.11), no gene assigned.
- UTP + 6-O-phosphonato-beta-D-fructofuranose <-> UDP + H+ + 1,6-di-O-phosphonato-beta-D-fructofuranose in the cytosol. UTP:D-fructose-6-phosphate 1-phosphotransferase (EC 2.7.1.11), no gene assigned.
- H2O + 5-Methyltetrahydrofolate -> 4 H+ + 10-Formyltetrahydrofolate in the cytosol. Methenyltetrahydrofolate cyclohydrolase (EC 3.5.4.9), no gene assigned.
- ATP + CoA + tetracosanoate -> Lignoceroyl-CoA + PPi + AMP + H+ in the cytosol. fatty-acid--CoA ligase (n-C24:0), peroxisomal, no gene assigned.
- Lignoceroyl-CoA + 3 H2O + 3 NAD + 3 O2 + 3 CoA <-> 3 NADH + 3 Acetyl-CoA + 3 H2O2 + 3 H+ + strcoa in the cytosol. fatty acid oxidation (tetradecansoyl-CoA), peroxisomal, no gene assigned.
- Tetradecenoyl-CoA + 6 H2O + 6 NAD + 5 O2 + 6 CoA <-> 6 NADH + 7 Acetyl-CoA + 5 H2O2 + 7 H+ in the cytosol. Fatty acid oxidation (double bond on odd num. carbon), peroxisomal, no gene assigned.
- strcoa + 1-octadecanoyl-sn-glycerol 3-phosphate + H+ <-> 1,2-dioctadecanoyl-sn-glycerol 3-phosphate + CoA in the cytosol. stearoyl-1-acylglycerol-3-phosphate O-acyltransferase (EC 2.3.1.51), no gene assigned.
- cardiolipin tetraoctadecanoyl + H2O <-> 1,2-dioctadecanoyl-sn-glycerol 3-phosphate + Phosphatidylglycerol dioctadecanoyl in the cytosol. cardiolipin hydrolase (periplasm, n-C18:0), no gene assigned.
- 2 Phosphatidylglycerol dioctadecanoyl <-> Glycerol + cardiolipin tetraoctadecanoyl in the cytosol. cardiolipin synthase (periplasmic, n-C18:0), no gene assigned.
- H2O + CoA -> Adenosine 3-5-bisphosphate + 2 H+ + Phosphopantetheine in the cytosol. acyl carrier protein synthase, mitochondrial, no gene assigned.
- Adenosine 3-5-bisphosphate + H2O -> Phosphate + AMP in the cytosol. 3'(2'),5'-BISPHOSPHATE-NUCLEOTIDASE-RXN (EC 3.1.3.7), encoded by gva:HMPREF0424_0442 or dal:Dalk_2742 or kst:KSMBR1_2007.
- H+ + Glycerol-3-phosphate + Palmitoyl-CoA <-> 1-hexadecanoyl-sn-glycerol 3-phosphate + CoA in the cytosol. Glycerol-3-Phosphate: Acyl-Coa Acyltransferase (16:0) (EC 2.3.1.15), no gene assigned.
- Palmitoyl-CoA + 1-hexadecanoyl-sn-glycerol 3-phosphate <-> 1,2-dihexadecanoyl-sn-glycerol 3-phosphate + CoA in the cytosol. palmitoyl-1-acylglycerol-3-phosphate O-acyltransferase (EC 2.3.1.51), no gene assigned.
- CDP-1,2-dihexadecanoylglycerol + H2O <-> CMP + H+ + 1,2-dihexadecanoyl-sn-glycerol 3-phosphate in the cytosol. CDP-Diacylglycerol pyrophostatase (n-C16:0) (EC 3.6.1.26), no gene assigned.
- ATP + 1,2-Diacyl-sn-glycerol dihexadecanoyl <-> ADP + 1,2-dihexadecanoyl-sn-glycerol 3-phosphate in the cytosol. diacylglycerol kinase (n-C16:0) (EC 2.7.1.107), no gene assigned.
- L-alanine-D-glutamate-meso-2,6-diaminoheptanedioate-D-alanine + ATP + UDP-MurNAc <-> ADP + Phosphate + H+ + UDP-N-acetylmuramoyl-L-alanyl-D-gamma-glutamyl-meso-2,6-diaminopimelate-D-alanine in the cytosol. UDP-N-acetylmuramate:L-alanyl-gamma-D-glutamyl-meso-diaminopimelate-D-alanine ligase, no gene assigned.
- UTP + N-Acetyl-D-glucosamine1-phosphate <-> PPi + UDP-N-acetyl-D-mannosamine in the cytosol. Utp-Monosaccharide-1-Phosphate Uridylyltransferase (EC 2.7.7.64), no gene assigned.
- UDP-glucose + 1,2-Diacyl-sn-glycerol ditetradecanoyl <-> UDP + Monoglucosyl-1,2 dimyristoylglycerol in the cytosol. myristoyl-UDP-glucosyltransferase (monoglucosyl), no gene assigned.
- Monoglucosyl-1,2 dimyristoylglycerol + UDP-glucose <-> Diglucosyl-1,2 dimyristoylglycerol + UDP in the cytosol. myristoyl-UDP-glucosyltransferase (diglucosyl), no gene assigned.
- N-Acetyl-beta-D-mannosaminyl-1,4-N-acetyl-D- glucosaminyldiphosphoundecaprenol + CDPglycerol -> Teichoic acid + CMP in the cytosol. Teichoic acid biosynthesis, no gene assigned.
- NADPH + O2 + 2 H+ + Myristoyl-CoA <-> 2 H2O + NADP + Tetradecenoyl-CoA in the cytosol. Myristicoyl-CoA desaturase (n-C14:0CoA -> n-C14:1CoA), no gene assigned.
- L-Prolinylglycine + H2O -> Glycine + 2 H+ + L-Proline in the cytosol. aminopeptidase (pro-gly) (EC 3.4.11.2), no gene assigned.
- ATP + NH3 + L-Aspartate -> L-Asparagine + ADP + Phosphate + H+ in the cytosol. L-Aspartate:ammonia ligase (ADP-forming) (EC 6.3.1.4), no gene assigned.
- 40 H2O + 40 ATP + N2 + 12 Reduced-ferredoxins <-> 40 ADP + 40 Phosphate + 2 NH3 + 26 H+ + 3 H2 + 12 Oxidized-ferredoxins in the cytosol. rxn41598_c (EC 1.18.6.2), no gene assigned.
- NAD + 2 Formate + 2 Oxidized-ferredoxins <-> NADH + 2 CO2 + H+ + 2 Reduced-ferredoxins in the cytosol. rxn41785_c (EC 1.17.1.11), no gene assigned.